filtered-Reactions.tbl (DriesClose/Validation-PaRMMoSaHN): propanoyl-CoA degradation II
Organism: an organism or community that the file does not name
5 reactions and 1 gene.

1. acyl-CoA oxidase (octadecanoyl-CoA), peroxisomal, EC 1.3.3.6
   H+ + O2 + strcoa -> H2O2 + (2E)-Octadecenoyl-CoA  (cytosol)
   Genes: NOEMGP_14465

2. acyl-CoA oxidase (hexadecanoyl-CoA), peroxisomal, EC 1.3.3.6
   O2 + Palmitoyl-CoA -> H2O2 + (2E)-Hexadecenoyl-CoA  (cytosol)
   Genes: NOEMGP_14465

3. acyl-CoA oxidase, EC 1.3.3.6
   O2 + Myristoyl-CoA -> H2O2 + (2E)-Tetradecenoyl-CoA  (cytosol)
   Genes: NOEMGP_14465

4. acyl-CoA oxidase (dodecanoyl-CoA), peroxisomal, EC 1.3.3.6
   O2 + Lauroyl-CoA -> H2O2 + (2E)-Dodecenoyl-CoA  (cytosol)
   Genes: NOEMGP_14465

5. acyl-CoA oxidase (decanoyl-CoA), peroxisomal, EC 1.3.3.6
   O2 + Decanoyl-CoA -> H2O2 + (2E)-Decenoyl-CoA  (cytosol)
   Genes: NOEMGP_14465